Peptidoglycan biosynthesis in Bacillus paralicheniformis
Subsystem of 1648923.37 (emmamglass/ProbioticsAndWomensHealth), a genome-scale metabolic model of Bacillus paralicheniformis. It holds 8 reactions and 14 genes.
The model file names no subsystems; reactions are grouped by the subsystem or pathway that their identifiers have in BiGG, VMH, KEGG or MetaCyc, so a group may be only a fragment of its pathway.
The model names genes by KEGG entries, such as dsf:UWK_01734. These are probably homologs, not this organism's own genes.

reaction | equation | compartment | EC | gene rule | PMID
rxn03140_c: Udp-N-Acetylmuramoyl-L-Alanyl-D-Glutamyl-L-Lysine:Alanyl-D-Alanine Ligase (Adp-Forming) | UDP-N-acetylmuramoyl-L-alanyl-D-glutamyl-L-lysine + ATP + Ala-Ala <=> UDP-N-acetylmuramoyl-L-alanyl-D-glutamyl-L-lysyl-D-alanyl-D-alanine + ADP + Phosphate + H+ | cytosol | 6.3.2.10 | dsf:UWK_01734 or slac:SKTS_14590 or blh:BaLi_c05660 or hmo:HM1_1592 or halk:CUU95_12670 or lys:LBYS11_08350 | -
rxn03901_c: Undecaprenyl-diphosphate phosphohydrolase | Bactoprenyl diphosphate + H2O => Phosphate + 2 H+ + Undecaprenylphosphate | cytosol | 3.6.1.27 | blh:BaLi_c38960 or blh:BaLi_c13450 or blh:BaLi_c26210 or blh:BaLi_c33720 or blh:BaLi_c32640 | -
rxn03903_c: Udpmurac(Oyl-L-Ala-D-Gamma-Glu-L-Lys-D-Ala-D-Ala):Undecaprenyl-Phosphate Phospho-N-Acetylmuramoyl-Pentapeptide-Transferase | UDPMurAc(oyl-L-Ala-D-gamma-Glu-L-Lys-D-Ala-D-Ala) + Undecaprenylphosphate <=> MurAc(oyl-L-Ala-D-gamma-Glu-L-Lys-D-Ala-D-Ala)-diphospho- undecaprenol + UMP | cytosol | 2.7.8.13 | blh:BaLi_c17700 | -
rxn03904_c: Udp-N-Acetylmuramoyl-L-Alanyl-Gamma-D-Glutamyl-Meso-2,6-Diaminopimeloyl-D-Alanyl-D-Alanine:Undecaprenyl-Phosphate Phospho-N-Acetylmuramoyl-Pentapeptide-Transferase | Undecaprenylphosphate + UDP-N-acetylmuramoyl-L-alanyl-D-glutamyl-6-carboxy-L-lysyl-D-alanyl- D-alanine <=> Undecaprenyl-diphospho-N-acetylmuramoyl-L-alanyl-D-glutamyl-meso-2-6-diaminopimeloyl-D-alanyl-D-alanine + UMP | cytosol | 2.7.8.13 | blh:BaLi_c17700 | -
rxn03408_c: Udp-N-Acetyl-D-Glucosamine:Undecaprenyl-Diphospho-N-Acetylmuramoyl-L-Alanyl-Gamma-D-Glutamyl-Meso-2,6-Diaminopimeloyl-D-Alanyl-D-Alanine 4-Beta-N-Acetylglucosaminlytransferase | Undecaprenyl-diphospho-N-acetylmuramoyl-L-alanyl-D-glutamyl-meso-2-6-diaminopimeloyl-D-alanyl-D-alanine + UDP-N-acetylglucosamine <=> Undecaprenyl-diphospho-N-acetylmuramoyl--N-acetylglucosamine-L-ala-D-glu-meso-2-6-diaminopimeloyl-D-ala-D-ala + UDP | cytosol | 2.4.1.227 | lxy:O159_16300 or blh:BaLi_c17730 | -
rxn03933_c: Udp-N-Acetyl-D-Glucosamine:N-Acetyl-Alpha-D-Muramyl(Oyl-L-Ala-Gamma-D-Glu-L-Lys-D-Ala-D-Ala)-Diphosphoundecaprenol 4-Beta-N-Acetylglucosaminlytransferase | UDP-N-acetylglucosamine + MurAc(oyl-L-Ala-D-gamma-Glu-L-Lys-D-Ala-D-Ala)-diphospho- undecaprenol <=> Undecaprenyl-diphospho-N-acetylmuramoyl-(N-acetylglucosamine)-L-alanyl-gamma-D-glutamyl-L-lysyl-D-alanyl-D-alanine + UDP | cytosol | 2.4.1.227 | lxy:O159_16300 or blh:BaLi_c17730 | -
rxn02010_c: UDP-N-acetylmuramoyl-L-alanyl-D-glutamate:L-lysine ligase | ATP + L-Lysine + UDP-N-acetylmuramoyl-L-alanyl-D-glutamate => UDP-N-acetylmuramoyl-L-alanyl-gamma-D-glutamyl-L-lysine + ADP + Phosphate + H+ | cytosol | 6.3.2.7 | - | -
rxn03141_c: UDP-N-acetylmuramoyl-L-alanyl-D-glutamyl-L-lysine:alanyl-D-alanine | UDP-N-acetylmuramoyl-L-alanyl-gamma-D-glutamyl-L-lysine + ATP + Ala-Ala => UDPMurAc(oyl-L-Ala-D-gamma-Glu-L-Lys-D-Ala-D-Ala) + ADP + Phosphate + H+ | cytosol | 6.3.2.10 | - | -

Genes: dsf:UWK_01734, slac:SKTS_14590, blh:BaLi_c05660, hmo:HM1_1592, halk:CUU95_12670, lys:LBYS11_08350, blh:BaLi_c38960, blh:BaLi_c13450, blh:BaLi_c26210, blh:BaLi_c33720, blh:BaLi_c32640, blh:BaLi_c17700, lxy:O159_16300, blh:BaLi_c17730